Fructose and mannose metabolism - Methanosarcina barkeri 3
KEGG pathway mbak00051
Organism: Methanosarcina barkeri 3 (Prokaryotes > Archaea > Methanobacteriota > Methanosarcina)
Projected from a reference pathway through KEGG orthologs, so not all of it need apply to this organism.
Class: Metabolism > Carbohydrate metabolism

GDP-Man biosynthesis, Fru-6P => GDP-Man (module M01000, complete in this genome)
Step 1: D-Fructose 6-phosphate <=> D-Mannose 6-phosphate. D-Mannose 6-phosphate <=> D-Fructose 6-phosphate (R00772, EC 5.3.1.8). Catalysed by mannose-1-phosphate guanylyltransferase / mannose-6-phosphate isomerase: MSBR3_2743.
Step 2: D-Mannose 6-phosphate <=> D-Mannose 1-phosphate (R01818, EC 5.4.2.8). Catalysed by phosphomannomutase / phosphoglucomutase: MSBR3_2120.
Step 3: D-Mannose 1-phosphate => GDP-mannose. GTP + D-Mannose 1-phosphate <=> Diphosphate + GDP-mannose (R00885, EC 2.7.7.13). Catalysed by mannose-1-phosphate guanylyltransferase: MSBR3_1656; mannose-1-phosphate guanylyltransferase / mannose-6-phosphate isomerase: MSBR3_2743.

GDP-L-Fuc biosynthesis, GDP-Man => GDP-L-Fuc (module M01016, complete in this genome)
Step 1: GDP-mannose => GDP-4-dehydro-6-deoxy-D-mannose. GDP-mannose <=> GDP-4-dehydro-6-deoxy-D-mannose + H2O (R00888, EC 4.2.1.47). Catalysed by GDPmannose 4,6-dehydratase: MSBR3_2745.
Step 2: GDP-4-dehydro-6-deoxy-D-mannose => GDP-L-fucose. GDP-L-fucose + NADP+ <=> GDP-4-dehydro-6-deoxy-D-mannose + NADPH + H+ (R05692, EC 1.1.1.271). Catalysed by GDP-L-fucose synthase: MSBR3_1609, MSBR3_2746.

Further reactions
D-Fructose => D-Fructose 6-phosphate. ATP + D-Fructose <=> ADP + D-Fructose 6-phosphate (R00760, EC 2.7.1.4). Catalysed by fructokinase: MSBR3_0366.
D-Fructose 1,6-bisphosphate => D-Fructose 6-phosphate. D-Fructose 1,6-bisphosphate + H2O <=> D-Fructose 6-phosphate + Orthophosphate (R00762, EC 3.1.3.11). Catalysed by fructose-1,6-bisphosphatase II: MSBR3_2550.
D-Fructose 1,6-bisphosphate <=> D-Glyceraldehyde 3-phosphate. D-Fructose 1,6-bisphosphate <=> Glycerone phosphate + D-Glyceraldehyde 3-phosphate (R01068, EC 4.1.2.13). Catalysed by fructose-bisphosphate aldolase / 6-deoxy-5-ketofructose 1-phosphate synthase: MSBR3_2683; fructose-bisphosphate aldolase / 2-amino-3,7-dideoxy-D-threo-hept-6-ulosonate synthase: MSBR3_2364, MSBR3_2087.
D-Glyceraldehyde 3-phosphate <=> Glycerone phosphate (R01015, EC 5.3.1.1). Catalysed by triosephosphate isomerase (TIM): MSBR3_2374.
D-Fructose 1-phosphate <=> Glycerone phosphate + D-Glyceraldehyde (R02568, EC 4.1.2.13). Catalysed by fructose-bisphosphate aldolase / 6-deoxy-5-ketofructose 1-phosphate synthase: MSBR3_2683; fructose-bisphosphate aldolase / 2-amino-3,7-dideoxy-D-threo-hept-6-ulosonate synthase: MSBR3_2364, MSBR3_2087.
L-Fuculose 1-phosphate => (S)-Lactaldehyde + Glycerone phosphate. L-Fuculose 1-phosphate <=> Glycerone phosphate + (S)-Lactaldehyde (R02262, EC 4.1.2.17). Catalysed by L-fuculose-phosphate aldolase: MSBR3_2138.

Modules complete in this genome
GDP-L-Fuc biosynthesis, GDP-Man => GDP-L-Fuc (M01016)
GDP-Man biosynthesis, Fru-6P => GDP-Man (M01000)
